Fatty acid activation in an organism or community that the file does not name
Subsystem of iNJ661_middlebrook_ficha2 (rocobull/Trabalho_BS_Grupo1), a genome-scale metabolic model of an organism or community that the file does not name. It holds 6 reactions.
The model file names no subsystems; reactions are grouped by the subsystem or pathway that their identifiers have in BiGG, VMH, KEGG or MetaCyc, so a group may be only a fragment of its pathway.

1. fatty-acid--CoA ligase (hexadecanoate), EC 6.2.1.3
   ATP + Coenzyme A + Hexadecanoate (n-C16:0) <-> AMP + Palmitoyl-CoA (n-C16:0CoA) + Diphosphate  (cytoplasm)

2. fatty-acid--CoA ligase (hexadecenoate)
   ATP + Coenzyme A + Hexadecenoate (n-C16:1) <-> AMP + Hexadecenoyl-CoA (n-C16:1CoA) + Diphosphate  (cytoplasm)

3. fatty-acid--CoA ligase (octadecanoate), EC 6.2.1.3
   ATP + Coenzyme A + octadecanoate (n-C18:0) <-> AMP + Diphosphate + Stearoyl-CoA (n-C18:0CoA)  (cytoplasm)

4. fatty-acid--CoA ligase (octadecenoate)
   ATP + Coenzyme A + octadecenoate (n-C18:1) <-> AMP + Octadecenoyl-CoA (n-C18:1CoA) + Diphosphate  (cytoplasm)

5. fatty-acid--CoA ligase
   Arachidic acid + ATP + Coenzyme A <-> AMP + arachidyl coenzyme A + Diphosphate  (cytoplasm)

6. fatty-acid--CoA ligase (octanoate), EC 6.2.1.3
   ATP + Coenzyme A + octanoate (n-C8:0) <-> AMP + Octanoyl-CoA (n-C8:0CoA) + Diphosphate  (cytoplasm)